AGORA2 Staphylococcus aureus subsp aureus MN8: genome-scale metabolic model of Staphylococcus aureus subsp aureus MN8 (version 2.01)
AGORA2 reconstructs the metabolism of human-associated microbes: drafts from KBase/ModelSEED refined with the DEMETER pipeline (Heinken et al. 2023, PMID 36658342).

The model has 1384 reactions, 1152 metabolites and 820 genes. Metabolites by compartment: cytosol 991, extracellular space 161.

Subsystems (reactions, genes):
- Transport, extracellular: 183, 141
- Exchange/demand reaction: 178, 112
- Glycerophospholipid metabolism: 160, 21
- Fatty acid synthesis: 119, 9
- Cell wall biosynthesis: 74, 32
- Nucleotide interconversion: 64, 28
- Valine, leucine, and isoleucine metabolism: 34, 26
- Glycolysis/gluconeogenesis: 33, 33
- Ubiquinone and other terpenoid-quinone biosynthesis: 24, 11
- Citric acid cycle: 24, 22
- Folate metabolism: 24, 18
- Pyrimidine synthesis: 23, 14
- Arginine and proline metabolism: 22, 26
- Pyruvate metabolism: 22, 27
- Glycine, serine, alanine, and threonine metabolism: 22, 23
- Pentose phosphate pathway: 20, 19
- Methionine and cysteine metabolism: 19, 20
- Peptide metabolism: 18, 3
- Histidine metabolism: 17, 16
- Aminosugar metabolism: 13, 16
- Vitamin B2 metabolism: 13, 12
- Reactions with no subsystem: 13, 19
- Thiamine metabolism: 12, 9
- Vitamin B12 metabolism: 11, 3
- CoA synthesis: 11, 10
- Purine synthesis: 11, 12
- Phenylalanine metabolism: 11, 11
- Purine catabolism: 10, 8
- Heme synthesis: 10, 10
- Pyrimidine catabolism: 10, 4
- NAD metabolism: 10, 7
- Galactose metabolism: 9, 8
- Tryptophan metabolism: 9, 15
- Fatty acid oxidation: 9, 8
- Alanine and aspartate metabolism: 8, 8
- Terpenoid backbone biosynthesis: 8, 5
- Lysine metabolism: 7, 8
- Urea cycle: 7, 6
- Glutamate metabolism: 7, 8
- Glyoxylate and dicarboxylate metabolism: 7, 9
- Glutathione metabolism: 6, 4
- Cholesterol metabolism: 6, 5
- Fructose and mannose metabolism: 6, 6
- Propanoate metabolism: 5, 7
- Squalene and cholesterol synthesis: 5, 5
- Starch and sucrose metabolism: 5, 4
- Unassigned: 5, 4
- Beta-alanine metabolism: 4, 3
- Drug metabolism: 4, 3
- Butanoate metabolism: 4, 5
- Nucleotide salvage pathway: 4, 4
- Biotin metabolism: 4, 5
- Pentose and glucuronate interconversions: 3, 3
- Tetrahydrobiopterin metabolism: 3, 2
- Naphthalene degradation: 3, 1
- Inositol phosphate metabolism: 3, 1
- Tyrosine metabolism: 3, 4
- ROS detoxification: 3, 8
- Polycyclic aromatic hydrocarbon degradation: 2, 1
- Vitamin B6 metabolism: 2, 3
- Aminobenzoate degradation: 2, 2
- Methane metabolism: 2, 2
- Oxidative phosphorylation: 2, 5
- tRNA Charging: 2, 2
- Nitrogen metabolism: 2, 1
- Sulfur metabolism: 2, 5
- Benzoate degradation: 1, 1
- Miscellaneous: 1, 0
- Selenoamino acid metabolism: 1, 1
- Biosynthesis of siderophore group nonribosomal peptides: 1, 1
- Lipoate metabolism: 1, 2
- Others: 1, 1